Path2Models BMID000000141897: Ascorbate and aldarate metabolism
Organism: Halogeometricum borinquense (strain ATCC 700274 / DSM 11551 / JCM 10706 / PR3)
5 reactions and 5 genes.
The model assigns no subsystems; reactions are grouped by the KEGG pathway of their KEGG reaction, so a group may be only a fragment of its pathway. Arrows are two-way because the pipeline did not curate directions.

- H2O + NADP(+) + 2,5-dioxopentanoate <=> 2 H(+) + 2-oxoglutarate + NADPH in the intracellular. 2,5-dioxopentanoate:NADP+ 5-oxidoreductase (EC 1.2.1.-, 1.2.1.26, 1.2.1.3), encoded by HBOR_RS09905 or HBOR_RS18380 or HBOR_RS17430.
- H2O + L-ascorbate-6-phosphate <=> H(+) + 3-dehydro-L-gulonate 6-phosphate in the intracellular. R07677 (EC 3.1.1.-), encoded by HBOR_RS07695.
- H2O + L-galactose 1-phosphate(2-) <=> L-galactopyranose + phosphate in the intracellular. R07674 (EC 3.1.3.-), no gene assigned.
- H2O + UDP-D-glucose(2-) + 2 NAD(+) <=> 3 H(+) + 2 NADH(2-) + UDP-alpha-D-glucuronate(3-) in the intracellular. UDP-glucose:NAD+ 6-oxidoreductase (EC 1.1.1.22), encoded by aglM.
- 3 H(+) + NADH(2-) + D-glucarate <=> D-glucurono-6,3-lactone + 2 H2O + NAD(+) in the intracellular. D-Glucuronolactone:NAD+ oxidoreductase (EC 1.2.1.3), encoded by HBOR_RS09905 or HBOR_RS18380 or HBOR_RS17430.